DNA replication - Mesorhizobium sp. 8
KEGG pathway mesr03030
Organism: Mesorhizobium sp. 8 (Prokaryotes > Bacteria > Alphaproteobacteria > Mesorhizobium)
The steps and any description are KEGG's general ones. This genome's genes are matched to them by orthology.
Only part of this genome's gene assignments is listed here.
Class: Genetic Information Processing > Replication and repair

A complex network of interacting proteins and enzymes is required for DNA replication. Generally, DNA replication follows a multistep enzymatic pathway. At the DNA replication fork, a DNA helicase (DnaB or MCM complex) precedes the DNA synthetic machinery and unwinds the duplex parental DNA in cooperation with the SSB or RPA. On the leading strand, replication occurs continuously in a 5 to 3 direction, whereas on the lagging strand, DNA replication occurs discontinuously by synthesis and joining of short Okazaki fragments. In prokaryotes, the leading strand replication apparatus consists of a DNA polymerase (pol III core), a sliding clamp (beta), and a clamp loader (gamma delta complex). The DNA primase (DnaG) is needed to form RNA primers. Normally, during replication of the lagging-strand DNA template, an RNA primer is removed either by an RNase H or by the 5 to 3 exonuclease activity of DNA pol I, and the DNA ligase joins the Okazaki fragments. In eukaryotes, three DNA polymerases (alpha, delta, and epsilon) have been identified. DNA primase forms a permanent complex with DNA polymerase alpha. PCNA and RFC function as a clamp and a clamp loader. FEN 1 and RNase H1 remove the RNA from the Okazaki fragments and DNA ligase I joins the DNA.

## Genes
- ligA (FGU64_06220): DNA ligase (NAD+) [K01972; EC 6.5.1.2]
- polA (FGU64_11125): DNA polymerase I [K02335; EC 2.7.7.7]
- dnaE (FGU64_02300): DNA polymerase III subunit alpha [K02337; EC 2.7.7.7]
- dnaQ (FGU64_14590): DNA polymerase III subunit epsilon [K02342; EC 2.7.7.7]
- ssb (FGU64_03495): single-strand DNA-binding protein [K03111]
- rnhA (FGU64_22365): ribonuclease HI [K03469; EC 3.1.26.4]
